One subsystem of EMBL GEMs Comamonas testosteroni TK102, a genome-scale metabolic model of Comamonas testosteroni TK102: 3 reactions and 8 genes.
The model file names no subsystems; reactions are grouped by the subsystem or pathway that their identifiers have in BiGG, VMH, KEGG or MetaCyc, so a group may be only a fragment of its pathway.

- Crotonoyl-CoA + H+ + Nicotinamide adenine dinucleotide - reduced → Butanoyl-CoA + Nicotinamide adenine dinucleotide in the cytosol. Acyl-CoA dehydrogenase (butanoyl-CoA) (EC 1.3.99.2), encoded by WP_043370471.1 or WP_043370527.1 or WP_043370808.1 or WP_043373456.1.
- H+ + Trans-Hex-2-enoyl-CoA + Nicotinamide adenine dinucleotide - reduced → Hexanoyl-CoA (n-C6:0CoA) + Nicotinamide adenine dinucleotide in the cytosol. Acyl-CoA dehydrogenase (hexanoyl-CoA) (EC 1.3.1.44), encoded by WP_043370527.1 or WP_043370808.1 or WP_043373456.1.
- ATP + Coenzyme A + Tetradecanoate (n-C14:0) → AMP + Diphosphate + Tetradecanoyl-CoA (n-C14:0CoA) in the cytosol. Fatty acid  CoA ligase  tetradecanoate, encoded by WP_003055544.1 or WP_043370736.1 or WP_043372067.1 or WP_043372375.1.

Subsystem: Fatty Acid Degradation